One subsystem of RPMI_8226 (SysBioChalmers/EnzymeConstrained_humanModels), a genome-scale metabolic model of Homo sapiens: 15 reactions and 17 genes.

1. HMR_4315, EC 1.1.1.14
   D-glucitol + NAD+ <-> fructose + H+ + NADH  (cytosol)
   Genes: SORD

2. HMR_4319, EC 2.7.1.1
   ATP + fructose -> ADP + fructose-6-phosphate + H+  (cytosol)
   Genes: HK2
   Evidence: PMID 16906315, 7061426, 7150652, 8717435

3. HMR_4297, EC 2.7.1.105
   ATP + fructose-6-phosphate -> ADP + fructose-2,6-bisphosphate + H+  (cytosol)
   Genes: PFKFB4 or PFKFB3
   Evidence: PMID 7506254, 7688733

4. HMR_4706, EC 3.1.3.46, 3.1.3.11
   fructose-2,6-bisphosphate + H2O -> fructose-6-phosphate + Pi  (cytosol)
   Genes: TIGAR or PFKFB4 or PFKFB3
   Evidence: PMID 11245921, 12379646, 15170386, 15581487, 16316985, 2837207

5. HMR_4383, EC 5.3.1.8
   fructose-6-phosphate <-> mannose-6-phosphate  (cytosol)
   Genes: MPI
   Evidence: PMID 10571009, 12231825, 15033941, 2085314, 7702210, 8381960

6. HMR_4385, EC 5.4.2.8
   mannose-6-phosphate -> mannose-1-phosphate  (cytosol)
   Genes: POLR3H or PMM1 or ENSG00000140650
   Evidence: PMID 10593562, 12889654, 15361947

7. HMR_4386, EC 2.7.7.22, 2.7.7.13
   GDP + H+ + mannose-1-phosphate -> GDP-mannose + Pi  (cytosol)
   Genes: GMPPA or RNF123 or GMPPB
   Evidence: PMID 13876695

8. HMR_4399, EC 4.2.1.47
   GDP-mannose -> GDP-4-dehydro-6-deoxy-D-mannose + H2O  (cytosol)
   Genes: GMDS
   Evidence: PMID 9893952

9. HMR_4400, EC 1.1.1.271
   GDP-4-dehydro-6-deoxy-D-mannose + H+ + NADH -> GDP-L-fucose + NAD+  (cytosol)
   Genes: GFUS
   Evidence: PMID 10410995, 2428310, 9603974

10. HMR_4401, EC 2.7.7.30
   GDP-L-fucose + PPi <-> GTP + H+ + L-fucose-1-phosphate  (cytosol)
   Genes: FPGT
   Evidence: PMID 5646162, 6251080

11. HMR_4402, EC 2.7.1.52
   6-deoxy-L-galactose + ATP <-> ADP + H+ + L-fucose-1-phosphate  (cytosol)
   Genes: FCSK
   Evidence: PMID 12056818, 12413479

12. HMR_8768, EC 1.1.1.271
   GDP-4-dehydro-6-deoxy-D-mannose + H+ + NADPH -> GDP-L-fucose + NADP+  (cytosol)
   Genes: GFUS

13. HMR_4387, EC 2.7.7.13
   GTP + H+ + mannose-1-phosphate -> GDP-mannose + PPi  (cytosol)
   Genes: GMPPA or GMPPB
   Evidence: PMID 10025667, 8549746, 9451026

14. HMR_4316, EC 1.1.1.21
   D-glucitol + NADP+ <-> glucose + H+ + NADPH  (cytosol)
   Genes: AKR1B1

15. HMR_4490, EC 2.7.1.1
   ATP + mannose -> ADP + H+ + mannose-6-phosphate  (cytosol)
   Genes: HK2
   Evidence: PMID 16906315, 7061426, 7150652, 8717435

Subsystem: Fructose and mannose metabolism